One subsystem of Aliivibrio_sp_A31_bc75_testmultiplegenomes (TheMEMOLab/SalmonMicrobialGenomeAtlas_SMGA), a genome-scale metabolic model of an organism or community that the file does not name: 4 reactions and 5 genes.
The model file names no subsystems; reactions are grouped by the subsystem or pathway that their identifiers have in BiGG, VMH, KEGG or MetaCyc, so a group may be only a fragment of its pathway.

1. acetyl CoA propanoyl CoA 2 C acetyltransferase, EC 2.3.1.16, 2.3.1.9
   Acetyl-CoA + Propanoyl-CoA <=> CoA + 2-Methyl-3-acetoacetyl-CoA  (cytosol)
   Genes: Aliivibrio_sp._A31_bc75__testmultiplegenomes.RAST.CDS.2648 or Aliivibrio_sp._A31_bc75__testmultiplegenomes.RAST.CDS.1857

2. 2S 3S 3 hydroxy 2 methylbutanoyl CoA NAD plus oxidoreductase, EC 1.1.1.178, 1.1.1.35
   NAD+ + (S)-3-Hydroxy-2-methylbutyryl-CoA <=> H+ + NADH + 2-Methyl-3-acetoacetyl-CoA  (cytosol)
   Genes: Aliivibrio_sp._A31_bc75__testmultiplegenomes.RAST.CDS.2649 or Aliivibrio_sp._A31_bc75__testmultiplegenomes.RAST.CDS.1856

3. 2S 3S 3 Hydroxy 2 methylbutanoyl CoA hydro liase, EC 4.2.1.17
   (S)-3-Hydroxy-2-methylbutyryl-CoA <=> H2O + Trans-2-Methylbut-2-enoyl-CoA  (cytosol)
   Genes: Aliivibrio_sp._A31_bc75__testmultiplegenomes.RAST.CDS.34 or Aliivibrio_sp._A31_bc75__testmultiplegenomes.RAST.CDS.1856 or Aliivibrio_sp._A31_bc75__testmultiplegenomes.RAST.CDS.2649

4. S 3 Hydroxyisobutyryl CoA hydro lyase, EC 4.2.1.17
   H2O + 2-Methylprop-2-enoyl-CoA <=> (S)-3-Hydroxyisobutyryl-CoA  (cytosol)
   Genes: Aliivibrio_sp._A31_bc75__testmultiplegenomes.RAST.CDS.34 or Aliivibrio_sp._A31_bc75__testmultiplegenomes.RAST.CDS.1856 or Aliivibrio_sp._A31_bc75__testmultiplegenomes.RAST.CDS.2649

Subsystem: Valine, leucine and isoleucine degradation